Pathway: DNA replication - Campylobacter jejuni subsp. jejuni 81-176
KEGG pathway cjj03030
Organism: Campylobacter jejuni subsp. jejuni 81-176 (Prokaryotes > Bacteria > Campylobacterota > Campylobacter)
Projected from a reference pathway through KEGG orthologs, so not all of it need apply to this organism.
Class: Genetic Information Processing > Replication and repair

A complex network of interacting proteins and enzymes is required for DNA replication. Generally, DNA replication follows a multistep enzymatic pathway. At the DNA replication fork, a DNA helicase (DnaB or MCM complex) precedes the DNA synthetic machinery and unwinds the duplex parental DNA in cooperation with the SSB or RPA. On the leading strand, replication occurs continuously in a 5 to 3 direction, whereas on the lagging strand, DNA replication occurs discontinuously by synthesis and joining of short Okazaki fragments. In prokaryotes, the leading strand replication apparatus consists of a DNA polymerase (pol III core), a sliding clamp (beta), and a clamp loader (gamma delta complex). The DNA primase (DnaG) is needed to form RNA primers. Normally, during replication of the lagging-strand DNA template, an RNA primer is removed either by an RNase H or by the 5 to 3 exonuclease activity of DNA pol I, and the DNA ligase joins the Okazaki fragments. In eukaryotes, three DNA polymerases (alpha, delta, and epsilon) have been identified. DNA primase forms a permanent complex with DNA polymerase alpha. PCNA and RFC function as a clamp and a clamp loader. FEN 1 and RNase H1 remove the RNA from the Okazaki fragments and DNA ligase I joins the DNA.

## Genes
  CJJ81176_0477: DNA polymerase III subunit epsilon [K02342; EC 2.7.7.7]
  dnaE (CJJ81176_0741): DNA polymerase III, alpha subunit [K02337; EC 2.7.7.7]
  dnaX (CJJ81176_1174): DNA polymerase III, gamma/tau subunits [K02343; EC 2.7.7.7]
  CJJ81176_0612: DNA polymerase III, delta prime subunit, homolog [K02341; EC 2.7.7.7]
  CJJ81176_0658: conserved hypothetical protein [K02340; EC 2.7.7.7]
  dnaN (CJJ81176_0028): DNA polymerase III, beta subunit [K02338; EC 2.7.7.7]
  dnaB (CJJ81176_0587): replicative DNA helicase [K02314; EC 5.6.2.3]
  dnaG (CJJ81176_1629): DNA primase [K02316; EC 2.7.7.101]
  ssb (CJJ81176_1089): single-strand binding protein [K03111]
  CJJ81176_pTet0031: Single-strand binding protein family [K03111]
  CJJ81176_pVir0014: Ssb [K03111]
  rnhA (CJJ81176_1627): RNase H [K03469; EC 3.1.26.4]
  rnhB (CJJ81176_0036): ribonuclease HII [K03470; EC 3.1.26.4]
  ligA (CJJ81176_0614): DNA ligase, NAD-dependent [K01972; EC 6.5.1.2]
